A KEGG organism pathway
Organism: Peribacillus sp. R9-11 (Prokaryotes > Bacteria > Bacilli > Peribacillus) (part 3 of 8)
The steps and any description are KEGG's general ones. This genome's genes are matched to them by orthology.

[Reaction sequence 21]
8) 7-Cyano-7-carbaguanine <=> 7-Aminomethyl-7-carbaguanine. 7-Aminomethyl-7-carbaguanine + 2 NADP+ <=> 7-Cyano-7-carbaguanine + 2 NADPH + 2 H+ (R07605, EC 1.7.1.13). Catalysed by 7-cyano-7-deazaguanine reductase: queF (RE409_02545).

[Reaction sequence 22]
1) Phosphoenolpyruvate + D-Erythrose 4-phosphate <=> 2-Dehydro-3-deoxy-D-arabino-heptonate 7-phosphate. Phosphoenolpyruvate + D-Erythrose 4-phosphate + H2O <=> 2-Dehydro-3-deoxy-D-arabino-heptonate 7-phosphate + Orthophosphate (R01826, EC 2.5.1.54). Catalysed by 3-deoxy-7-phosphoheptulonate synthase / chorismate mutase: RE409_21035.
2) 2-Dehydro-3-deoxy-D-arabino-heptonate 7-phosphate <=> 3-Dehydroquinate. 2-Dehydro-3-deoxy-D-arabino-heptonate 7-phosphate <=> 3-Dehydroquinate + Orthophosphate (R03083, EC 4.2.3.4). Catalysed by 3-dehydroquinate synthase: aroB (RE409_17920).
3) 3-Dehydroquinate <=> 3-Dehydroshikimate. 3-Dehydroquinate <=> 3-Dehydroshikimate + H2O (R03084, EC 4.2.1.10). Catalysed by 3-dehydroquinate dehydratase I: aroD (RE409_01945); 3-dehydroquinate dehydratase II: aroQ (RE409_18720).
4) 3-Dehydroshikimate <=> Shikimate. Shikimate + NADP+ <=> 3-Dehydroshikimate + NADPH + H+ (R02413, EC 1.1.1.25). Catalysed by shikimate dehydrogenase: aroE (RE409_19315).
5) Shikimate <=> Shikimate 3-phosphate. ATP + Shikimate <=> ADP + Shikimate 3-phosphate (R02412, EC 2.7.1.71). Catalysed by shikimate kinase: RE409_01965.
6) Shikimate 3-phosphate <=> 5-O-(1-Carboxyvinyl)-3-phosphoshikimate. Phosphoenolpyruvate + Shikimate 3-phosphate <=> Orthophosphate + 5-O-(1-Carboxyvinyl)-3-phosphoshikimate (R03460, EC 2.5.1.19). Catalysed by 3-phosphoshikimate 1-carboxyvinyltransferase: aroA (RE409_17900).
7) 5-O-(1-Carboxyvinyl)-3-phosphoshikimate <=> Chorismate. 5-O-(1-Carboxyvinyl)-3-phosphoshikimate <=> Chorismate + Orthophosphate (R01714, EC 4.2.3.5). Catalysed by chorismate synthase: aroC (RE409_17925).

[Reaction sequence 23]
1) L-Aspartate <=> Iminoaspartate. L-Aspartate + Oxygen <=> Iminoaspartate + Hydrogen peroxide (R00481, EC 1.4.3.16). Catalysed by L-aspartate oxidase: nadB (RE409_19985). Alternatively: L-Aspartate + NAD+ <=> Iminoaspartate + NADH + H+ (R07410, EC 1.4.1.21). Catalysed by aspartate dehydrogenase: nadX (RE409_12725). Alternatively: L-Aspartate + NADP+ <=> Iminoaspartate + NADPH + H+ (R07407, EC 1.4.1.21). Catalysed by aspartate dehydrogenase: nadX.
2) Iminoaspartate <=> Quinolinate. Quinolinate + 2 H2O + Orthophosphate <=> Iminoaspartate + Glycerone phosphate (R04292, EC 2.5.1.72). Catalysed by quinolinate synthase: nadA (RE409_19975).
3) Quinolinate <=> Nicotinate D-ribonucleotide. Nicotinate D-ribonucleotide + Diphosphate + CO2 <=> Quinolinate + 5-Phospho-alpha-D-ribose 1-diphosphate (R03348, EC 2.4.2.19). Catalysed by nicotinate-nucleotide pyrophosphorylase (carboxylating): nadC (RE409_19980).
4) Nicotinate D-ribonucleotide <=> Deamino-NAD+. ATP + Nicotinate D-ribonucleotide <=> Diphosphate + Deamino-NAD+ (R03005, EC 2.7.7.18). Catalysed by nicotinate-nucleotide adenylyltransferase: nadD (RE409_07230), RE409_19305.
5) Deamino-NAD+ <=> NAD+. ATP + Deamino-NAD+ + Ammonia <=> AMP + Diphosphate + NAD+ (R00189, EC 6.3.1.5). Catalysed by NAD+ synthase: nadE (RE409_12895).

[Reaction sequence 24]
1) D-Fructose 6-phosphate <=> D-Glucosamine 6-phosphate. L-Glutamine + D-Fructose 6-phosphate <=> L-Glutamate + D-Glucosamine 6-phosphate (R00768, EC 2.6.1.16). Catalysed by glutamine---fructose-6-phosphate transaminase (isomerizing): glmS (RE409_01095).
2) D-Glucosamine 6-phosphate <=> alpha-D-Glucosamine 1-phosphate. alpha-D-Glucosamine 1-phosphate <=> D-Glucosamine 6-phosphate (R02060, EC 5.4.2.10). Catalysed by phosphoglucosamine mutase: glmM (RE409_01090).
3) alpha-D-Glucosamine 1-phosphate <=> N-Acetyl-alpha-D-glucosamine 1-phosphate. Acetyl-CoA + alpha-D-Glucosamine 1-phosphate <=> CoA + N-Acetyl-alpha-D-glucosamine 1-phosphate (R05332, EC 2.3.1.157). Catalysed by bifunctional UDP-N-acetylglucosamine pyrophosphorylase / glucosamine-1-phosphate N-acetyltransferase: glmU (RE409_00295).
4) N-Acetyl-alpha-D-glucosamine 1-phosphate <=> UDP-N-acetyl-alpha-D-glucosamine. UTP + N-Acetyl-alpha-D-glucosamine 1-phosphate <=> Diphosphate + UDP-N-acetyl-alpha-D-glucosamine (R00416, EC 2.7.7.23). Catalysed by bifunctional UDP-N-acetylglucosamine pyrophosphorylase / glucosamine-1-phosphate N-acetyltransferase: glmU.
5) UDP-N-acetyl-alpha-D-glucosamine <=> UDP-N-acetyl-3-(1-carboxyvinyl)-D-glucosamine. Phosphoenolpyruvate + UDP-N-acetyl-alpha-D-glucosamine <=> UDP-N-acetyl-3-(1-carboxyvinyl)-D-glucosamine + Orthophosphate (R00660, EC 2.5.1.7). Catalysed by UDP-N-acetylglucosamine 1-carboxyvinyltransferase: murA (RE409_26475), RE409_26750.
6) UDP-N-acetyl-3-(1-carboxyvinyl)-D-glucosamine <=> UDP-N-acetylmuramate. UDP-N-acetylmuramate + NAD+ <=> UDP-N-acetyl-3-(1-carboxyvinyl)-D-glucosamine + NADH + H+ (R03191, EC 1.3.1.98). Catalysed by UDP-N-acetylmuramate dehydrogenase: murB (RE409_08305). Alternatively: UDP-N-acetylmuramate + NADP+ <=> UDP-N-acetyl-3-(1-carboxyvinyl)-D-glucosamine + NADPH + H+ (R03192, EC 1.3.1.98). Catalysed by UDP-N-acetylmuramate dehydrogenase: murB.

[Reaction sequence 25]
1) Chorismate <=> Anthranilate. Chorismate + Ammonia <=> Anthranilate + Pyruvate + H2O (R00985, EC 4.1.3.27). Catalysed by anthranilate synthase component I: trpE (RE409_07990); anthranilate synthase component II: RE409_07995. Alternatively: Chorismate + L-Glutamine <=> Anthranilate + Pyruvate + L-Glutamate (R00986, EC 4.1.3.27). Catalysed by anthranilate synthase component I: trpE; anthranilate synthase component II: RE409_07995.
2) Anthranilate <=> N-(5-Phospho-D-ribosyl)anthranilate. N-(5-Phospho-D-ribosyl)anthranilate + Diphosphate <=> Anthranilate + 5-Phospho-alpha-D-ribose 1-diphosphate (R01073, EC 2.4.2.18). Catalysed by anthranilate phosphoribosyltransferase: trpD (RE409_08000).
3) N-(5-Phospho-D-ribosyl)anthranilate <=> 1-(2-Carboxyphenylamino)-1-deoxy-D-ribulose 5-phosphate (R03509, EC 5.3.1.24). Catalysed by phosphoribosylanthranilate isomerase: RE409_08010.
4) 1-(2-Carboxyphenylamino)-1-deoxy-D-ribulose 5-phosphate <=> Indoleglycerol phosphate. 1-(2-Carboxyphenylamino)-1-deoxy-D-ribulose 5-phosphate <=> Indoleglycerol phosphate + CO2 + H2O (R03508, EC 4.1.1.48). Catalysed by indole-3-glycerol phosphate synthase: trpC (RE409_08005).
5) Indoleglycerol phosphate <=> L-Tryptophan. L-Serine + Indoleglycerol phosphate <=> L-Tryptophan + D-Glyceraldehyde 3-phosphate + H2O (R02722, EC 4.2.1.20). Catalysed by tryptophan synthase alpha chain: trpA (RE409_08020); tryptophan synthase beta chain: trpB (RE409_06600), trpB (RE409_08015).

[Reaction sequence 26]
1) L-Glutamate <=> N-Acetyl-L-glutamate. Acetyl-CoA + L-Glutamate <=> CoA + N-Acetyl-L-glutamate (R00259, EC 2.3.1.1). Catalysed by amino-acid N-acetyltransferase: RE409_11075; glutamate N-acetyltransferase / amino-acid N-acetyltransferase: argJ (RE409_06765).
2) N-Acetyl-L-glutamate <=> N-Acetyl-L-glutamate 5-phosphate. ATP + N-Acetyl-L-glutamate <=> ADP + N-Acetyl-L-glutamate 5-phosphate (R02649, EC 2.7.2.8). Catalysed by acetylglutamate kinase: argB (RE409_06770).
3) N-Acetyl-L-glutamate 5-phosphate <=> N-Acetyl-L-glutamate 5-semialdehyde. N-Acetyl-L-glutamate 5-semialdehyde + Orthophosphate + NADP+ <=> N-Acetyl-L-glutamate 5-phosphate + NADPH + H+ (R03443, EC 1.2.1.38). Catalysed by N-acetyl-gamma-glutamyl-phosphate reductase: argC (RE409_06760).
4) N-Acetyl-L-glutamate 5-semialdehyde <=> N-Acetylornithine. N-Acetylornithine + 2-Oxoglutarate <=> N-Acetyl-L-glutamate 5-semialdehyde + L-Glutamate (R02283, EC 2.6.1.11). Catalysed by acetylornithine/N-succinyldiaminopimelate aminotransferase: RE409_06775.
5) N-Acetylornithine <=> L-Ornithine. N-Acetylornithine + H2O <=> Acetate + L-Ornithine (R00669, EC 3.5.1.16). Catalysed by acetylornithine deacetylase: RE409_16750, RE409_22325. Alternatively: N-Acetylornithine + L-Glutamate <=> L-Ornithine + N-Acetyl-L-glutamate (R02282, EC 2.3.1.35). Catalysed by glutamate N-acetyltransferase / amino-acid N-acetyltransferase: argJ.

[Reaction sequence 27]
1) Uracil <=> 5,6-Dihydrouracil. 5,6-Dihydrouracil + NAD+ <=> Uracil + NADH + H+ (R00977, EC 1.3.1.1). Catalysed by dihydropyrimidine dehydrogenase (NAD+) subunit PreT: RE409_01150; dihydropyrimidine dehydrogenase (NAD+) subunit PreA: preA (RE409_01155).
2) 5,6-Dihydrouracil <=> 3-Ureidopropionate. 5,6-Dihydrouracil + H2O <=> 3-Ureidopropionate (R02269, EC 3.5.2.2). Catalysed by dihydropyrimidinase: hydA (RE409_01160).
3) 3-Ureidopropionate <=> beta-Alanine. 3-Ureidopropionate + H2O <=> beta-Alanine + CO2 + Ammonia (R00905, EC 3.5.1.6). Catalysed by beta-ureidopropionase / N-carbamoyl-L-amino-acid hydrolase: RE409_10190, RE409_14435.
4) New starting compound: Thymine <=> (R)-5,6-Dihydrothymine. (R)-5,6-Dihydrothymine + NAD+ <=> Thymine + NADH + H+ (R11026, EC 1.3.1.1). Catalysed by dihydropyrimidine dehydrogenase (NAD+) subunit PreT: RE409_01150; dihydropyrimidine dehydrogenase (NAD+) subunit PreA: preA.
5) (R)-5,6-Dihydrothymine <=> (R)-3-Ureidoisobutyrate. (R)-5,6-Dihydrothymine + H2O <=> (R)-3-Ureidoisobutyrate (R03055, EC 3.5.2.2). Catalysed by dihydropyrimidinase: hydA.
6) (R)-3-Ureidoisobutyrate <=> (R)-3-Amino-2-methylpropanoate. (R)-3-Ureidoisobutyrate + H2O <=> (R)-3-Amino-2-methylpropanoate + CO2 + Ammonia (R04666, EC 3.5.1.6). Catalysed by beta-ureidopropionase / N-carbamoyl-L-amino-acid hydrolase: RE409_10190, RE409_14435.

[Reaction sequence 28]
1) Acetyl-CoA + Oxaloacetate <=> Citrate. Reaction R00351 (citZ), as in step 1 of reaction sequence 3.
2) Citrate <=> cis-Aconitate. Reaction R01325 (acnA), as in step 2 of reaction sequence 3.
3) cis-Aconitate <=> Isocitrate. Reaction R01900 (acnA), as in step 2 of reaction sequence 3.
4) Isocitrate <=> Glyoxylate. Isocitrate <=> Succinate + Glyoxylate (R00479, EC 4.1.3.1). Catalysed by isocitrate/methylisocitrate lyase: aceA (RE409_20750).
5) Acetyl-CoA + Glyoxylate <=> (S)-Malate. (S)-Malate + CoA <=> Acetyl-CoA + H2O + Glyoxylate (R00472, EC 2.3.3.9). Catalysed by malate synthase: aceB (RE409_20755).
6) (S)-Malate <=> Oxaloacetate. Reaction R00342 (mdh), as in step 10 of reaction sequence 3.

[Reaction sequence 29]
1) L-Methionine <=> S-Adenosyl-L-methionine. Reaction R00177 (metK), as in step 1 of reaction sequence 8.
2) S-Adenosyl-L-methionine <=> S-Adenosyl-L-homocysteine (R10404, EC 2.1.1.-). Catalysed by putative AdoMet-dependent methyltransferase: RE409_19385.
3) S-Adenosyl-L-homocysteine <=> S-Ribosyl-L-homocysteine. S-Adenosyl-L-homocysteine + H2O <=> S-Ribosyl-L-homocysteine + Adenine (R00194, EC 3.2.2.9). Catalysed by adenosylhomocysteine nucleosidase: RE409_02710, mtnN, RE409_22450.
4) S-Ribosyl-L-homocysteine <=> L-Homocysteine. S-Ribosyl-L-homocysteine <=> (S)-4,5-Dihydroxypentane-2,3-dione + L-Homocysteine (R01291, EC 4.4.1.21). Catalysed by S-ribosylhomocysteine lyase: RE409_24340.
5) L-Homocysteine <=> L-Cystathionine. O-Acetyl-L-serine + L-Homocysteine <=> L-Cystathionine + Acetate (R10305, EC 2.5.1.134). Catalysed by cystathionine beta-synthase (O-acetyl-L-serine): RE409_19375.
6) L-Cystathionine <=> L-Cysteine. L-Cystathionine + H2O <=> L-Cysteine + Ammonia + 2-Oxobutanoate (R01001, EC 4.4.1.1). Catalysed by cystathionine gamma-lyase / homocysteine desulfhydrase: RE409_19370.

[Reaction sequence 30]
1) UDP <=> dUDP. Reaction R02018 (RE409_05650, RE409_18760, RE409_05645, RE409_15630), as in step 7 of reaction sequence 19.
2) dUDP <=> dUTP. Reaction R02331 (ndk), as in step 8 of reaction sequence 19.
3) dUTP <=> dUMP. dUTP + H2O <=> dUMP + Diphosphate (R02100, EC 3.6.1.23). Catalysed by dUTP diphosphatase: dut (RE409_09735).
4) dUMP <=> dTMP. dUMP + 5,10-Methylenetetrahydrofolate <=> Dihydrofolate + dTMP (R02101, EC 2.1.1.45). Catalysed by thymidylate synthase: RE409_16850.
5) dTMP <=> dTDP. ATP + dTMP <=> ADP + dTDP (R02094, EC 2.7.4.9). Catalysed by dTMP kinase: tmk (RE409_00185).
6) dTDP <=> dTTP. ATP + dTDP <=> ADP + dTTP (R02093, EC 2.7.4.6). Catalysed by nucleoside-diphosphate kinase: ndk.

[Reaction sequence 31]
1) IMP <=> Xanthosine 5'-phosphate. IMP + NAD+ + H2O <=> Xanthosine 5'-phosphate + NADH + H+ (R01130, EC 1.1.1.205). Catalysed by IMP dehydrogenase: guaB (RE409_00080).
2) Xanthosine 5'-phosphate <=> GMP. ATP + Xanthosine 5'-phosphate + Ammonia <=> AMP + Diphosphate + GMP (R01230, EC 6.3.5.2). Catalysed by GMP synthase (glutamine-hydrolysing): guaA (RE409_01890). Alternatively: ATP + Xanthosine 5'-phosphate + L-Glutamine + H2O <=> AMP + Diphosphate + GMP + L-Glutamate (R01231, EC 6.3.5.2). Catalysed by GMP synthase (glutamine-hydrolysing): guaA.
3) GMP <=> GDP. ATP + GMP <=> ADP + GDP (R00332, EC 2.7.4.8). Catalysed by guanylate kinase: gmk (RE409_08475).
4) GDP <=> GTP. ATP + GDP <=> ADP + GTP (R00330, EC 2.7.4.6). Catalysed by nucleoside-diphosphate kinase: ndk.

[Reaction sequence 32]
1) UMP <=> UDP. ATP + UMP <=> ADP + UDP (R00158, EC 2.7.4.22). Catalysed by uridylate kinase: pyrH (RE409_08945).
2) UDP <=> UTP. ATP + UDP <=> ADP + UTP (R00156, EC 2.7.4.6). Catalysed by nucleoside-diphosphate kinase: ndk.
3) UTP <=> CTP. ATP + UTP + Ammonia <=> ADP + Orthophosphate + CTP (R00571, EC 6.3.4.2). Catalysed by CTP synthase: RE409_26775. Alternatively: ATP + UTP + L-Glutamine + H2O <=> ADP + Orthophosphate + CTP + L-Glutamate (R00573, EC 6.3.4.2). Catalysed by CTP synthase: RE409_26775.
4) CTP <=> CDP. ATP + CDP <=> ADP + CTP (R00570, EC 2.7.4.6). Catalysed by nucleoside-diphosphate kinase: ndk.

[Reaction sequence 33]
1) L-Valine <=> 3-Methyl-2-oxobutanoic acid. Reaction R01214 (RE409_15640), as in step 5 of reaction sequence 7.
2) 3-Methyl-2-oxobutanoic acid <=> 2-Dehydropantoate. 5,10-Methylenetetrahydrofolate + 3-Methyl-2-oxobutanoic acid + H2O <=> Tetrahydrofolate + 2-Dehydropantoate (R01226, EC 2.1.2.11). Catalysed by 3-methyl-2-oxobutanoate hydroxymethyltransferase: panB (RE409_17810).
3) 2-Dehydropantoate <=> (R)-Pantoate. (R)-Pantoate + NADP+ <=> 2-Dehydropantoate + NADPH + H+ (R02472, EC 1.1.1.169). Catalysed by 2-dehydropantoate 2-reductase: RE409_02650, RE409_08240.
4) New starting compound: L-Aspartate <=> beta-Alanine. L-Aspartate <=> beta-Alanine + CO2 (R00489, EC 4.1.1.11). Catalysed by aspartate 1-decarboxylase: panD (RE409_17800).
5) (R)-Pantoate + beta-Alanine <=> Pantothenate. ATP + (R)-Pantoate + beta-Alanine <=> AMP + Diphosphate + Pantothenate (R02473, EC 6.3.2.1). Catalysed by pantoate--beta-alanine ligase: panC (RE409_17805).

[Reaction sequence 34]
1) Pantothenate <=> D-4'-Phosphopantothenate. ATP + Pantothenate <=> ADP + D-4'-Phosphopantothenate (R03018, EC 2.7.1.33). Catalysed by type I pantothenate kinase: coaA (RE409_11220); type III pantothenate kinase: RE409_00425.
2) D-4'-Phosphopantothenate <=> (R)-4'-Phosphopantothenoyl-L-cysteine. CTP + D-4'-Phosphopantothenate + L-Cysteine <=> CMP + Diphosphate + (R)-4'-Phosphopantothenoyl-L-cysteine (R04231, EC 6.3.2.5). Catalysed by phosphopantothenoylcysteine decarboxylase / phosphopantothenate---cysteine ligase: coaBC (RE409_08485).
3) (R)-4'-Phosphopantothenoyl-L-cysteine <=> Pantetheine 4'-phosphate. (R)-4'-Phosphopantothenoyl-L-cysteine <=> Pantetheine 4'-phosphate + CO2 (R03269, EC 4.1.1.36). Catalysed by phosphopantothenoylcysteine decarboxylase / phosphopantothenate---cysteine ligase: coaBC.
4) Pantetheine 4'-phosphate <=> Dephospho-CoA. ATP + Pantetheine 4'-phosphate <=> Diphosphate + Dephospho-CoA (R03035, EC 2.7.7.3). Catalysed by pantetheine-phosphate adenylyltransferase: coaD (RE409_08190).
5) Dephospho-CoA <=> CoA. ATP + Dephospho-CoA <=> ADP + CoA (R00130, EC 2.7.1.24). Catalysed by dephospho-CoA kinase: coaE (RE409_20685).

[Reaction sequence 35]
1) Pimeloyl-[acyl-carrier protein] <=> 8-Amino-7-oxononanoate. Pimeloyl-[acyl-carrier protein] + L-Alanine <=> 8-Amino-7-oxononanoate + Acyl-carrier protein + CO2 (R10124, EC 2.3.1.47). Catalysed by 8-amino-7-oxononanoate synthase: bioF (RE409_02375), bioF (RE409_23950).
2) New starting compound: Pimeloyl-CoA <=> 8-Amino-7-oxononanoate. Pimeloyl-CoA + L-Alanine <=> 8-Amino-7-oxononanoate + CoA + CO2 (R03210, EC 2.3.1.47). Catalysed by 8-amino-7-oxononanoate synthase: bioF.
3) 8-Amino-7-oxononanoate <=> 7,8-Diaminononanoate. S-Adenosyl-L-methionine + 8-Amino-7-oxononanoate <=> S-Adenosyl-4-methylthio-2-oxobutanoate + 7,8-Diaminononanoate (R03231, EC 2.6.1.62). Catalysed by adenosylmethionine---8-amino-7-oxononanoate aminotransferase: bioA (RE409_23970).
4) 7,8-Diaminononanoate <=> Dethiobiotin. ATP + 7,8-Diaminononanoate + CO2 <=> ADP + Orthophosphate + Dethiobiotin (R03182, EC 6.3.3.3). Catalysed by dethiobiotin synthetase: bioD (RE409_23965).
5) Dethiobiotin <=> Biotin. Dethiobiotin + Sulfur donor + 2 S-Adenosyl-L-methionine + 2 e- + 2 H+ <=> Biotin + 2 L-Methionine + 2 5'-Deoxyadenosine (R01078, EC 2.8.1.6). Catalysed by biotin synthase: bioB (RE409_23945).

[Reaction sequence 36]
1) D-Galacturonate <=> D-Tagaturonate (R01983, EC 5.3.1.12). Catalysed by glucuronate isomerase: uxaC (RE409_04460).
2) D-Tagaturonate <=> D-Altronate. D-Altronate + NAD+ <=> D-Tagaturonate + NADH + H+ (R02555, EC 1.1.1.58). Catalysed by tagaturonate reductase: RE409_15915.
3) D-Altronate <=> 2-Dehydro-3-deoxy-D-gluconate. D-Altronate <=> 2-Dehydro-3-deoxy-D-gluconate + H2O (R01540, EC 4.2.1.7). Catalysed by altronate hydrolase: RE409_15925; altronate dehydratase small subunit: RE409_16050, RE409_22695; altronate dehydratase large subunit: RE409_16045, RE409_22690.
4) 2-Dehydro-3-deoxy-D-gluconate <=> 2-Dehydro-3-deoxy-6-phospho-D-gluconate. ATP + 2-Dehydro-3-deoxy-D-gluconate <=> ADP + 2-Dehydro-3-deoxy-6-phospho-D-gluconate (R01541, EC 2.7.1.45). Catalysed by 2-dehydro-3-deoxygluconokinase: RE409_12665, RE409_15970, RE409_16010, RE409_23600.
5) 2-Dehydro-3-deoxy-6-phospho-D-gluconate <=> Pyruvate + D-Glyceraldehyde 3-phosphate. 2-Dehydro-3-deoxy-6-phospho-D-gluconate <=> D-Glyceraldehyde 3-phosphate + Pyruvate (R05605, EC 4.1.2.14). Catalysed by 2-dehydro-3-deoxyphosphogluconate aldolase / (4S)-4-hydroxy-2-oxoglutarate aldolase: RE409_15955, RE409_16005.

[Reaction sequence 37]
1) GTP <=> (8S)-3',8-Cyclo-7,8-dihydroguanosine 5'-triphosphate. GTP + S-Adenosyl-L-methionine + Reduced acceptor <=> (8S)-3',8-Cyclo-7,8-dihydroguanosine 5'-triphosphate + 5'-Deoxyadenosine + L-Methionine + Acceptor (R09394, EC 4.1.99.22). Catalysed by GTP 3',8-cyclase: moaA (RE409_06750).
2) (8S)-3',8-Cyclo-7,8-dihydroguanosine 5'-triphosphate <=> Precursor Z. (8S)-3',8-Cyclo-7,8-dihydroguanosine 5'-triphosphate + H2O <=> Precursor Z + Diphosphate (R11372, EC 4.6.1.17). Catalysed by cyclic pyranopterin monophosphate synthase: moaC (RE409_01660).
3) Precursor Z <=> Molybdopterin. Precursor Z + 2 Thiocarboxy-[sulfur-carrier protein] <=> Molybdopterin + 2 Sulfur-carrier protein (R09395, EC 2.8.1.12). Catalysed by molybdopterin synthase catalytic subunit: RE409_26950.
4) Molybdopterin <=> Adenylated molybdopterin. ATP + Molybdopterin <=> Diphosphate + Adenylated molybdopterin (R09726, EC 2.7.7.75). Catalysed by molybdopterin adenylyltransferase: RE409_20860.
5) Adenylated molybdopterin <=> Molybdoenzyme molybdenum cofactor. Adenylated molybdopterin + Molybdate <=> Molybdoenzyme molybdenum cofactor + AMP + H2O (R09735, EC 2.10.1.1). Catalysed by molybdopterin molybdotransferase: RE409_02890.

[Reaction sequence 38]
1) IMP <=> N6-(1,2-Dicarboxyethyl)-AMP. GTP + IMP + L-Aspartate <=> GDP + Orthophosphate + N6-(1,2-Dicarboxyethyl)-AMP (R01135, EC 6.3.4.4). Catalysed by adenylosuccinate synthase: RE409_27600.
2) N6-(1,2-Dicarboxyethyl)-AMP <=> AMP. N6-(1,2-Dicarboxyethyl)-AMP <=> Fumarate + AMP (R01083, EC 4.3.2.2). Catalysed by adenylosuccinate lyase: purB.
3) AMP <=> ADP. ATP + AMP <=> 2 ADP (R00127, EC 2.7.4.3). Catalysed by adenylate kinase: RE409_00815.
4) ADP <=> ATP. ATP + NDP <=> ADP + Nucleoside triphosphate (R00331, EC 2.7.4.6). Catalysed by nucleoside-diphosphate kinase: ndk.

[Reaction sequence 39]
1) L-Arginine <=> Agmatine. L-Arginine <=> Agmatine + CO2 (R00566, EC 4.1.1.19). Catalysed by arginine decarboxylase: RE409_07975.
2) Agmatine <=> Putrescine. Agmatine + H2O <=> Putrescine + Urea (R01157, EC 3.5.3.11). Catalysed by agmatinase: speB (RE409_04620), speB (RE409_11345), speB (RE409_14745), speB (RE409_15040), speB (RE409_26845).
3) New starting compound: S-Adenosyl-L-methionine <=> S-Adenosylmethioninamine. Reaction R00178 (speD), as in step 2 of reaction sequence 8.
4) S-Adenosylmethioninamine + Putrescine <=> Spermidine. Reaction R01920 (speE), as in step 3 of reaction sequence 8.

[Reaction sequence 40]
1) D-Ribulose 5-phosphate + Formaldehyde <=> D-arabino-Hex-3-ulose 6-phosphate (R05338, EC 4.1.2.43). Catalysed by 3-hexulose-6-phosphate synthase: hxlA (RE409_23590), hxlA (RE409_27875), hxlA (RE409_29050).
2) D-arabino-Hex-3-ulose 6-phosphate <=> D-Fructose 6-phosphate (R05339, EC 5.3.1.27). Catalysed by 6-phospho-3-hexuloisomerase: hxlB (RE409_23585), hxlB (RE409_27880), hxlB (RE409_29045).
3) D-Fructose 6-phosphate <=> D-Fructose 1,6-bisphosphate. Reaction R00756 (pfkA), as in step 3 of reaction sequence 9.
4) D-Fructose 1,6-bisphosphate <=> D-Glyceraldehyde 3-phosphate. Reaction R01068 (RE409_04585, RE409_26760), as in step 4 of reaction sequence 9.

[Reaction sequence 41 (genes listed for only part of it)]
1) L-Histidine <=> Urocanate. L-Histidine <=> Urocanate + Ammonia (R01168, EC 4.3.1.3). Catalysed by histidine ammonia-lyase: hutH (RE409_01820), hutH (RE409_04335), hutH (RE409_10810).
2) Urocanate <=> 4-Imidazolone-5-propanoate. 4-Imidazolone-5-propanoate <=> Urocanate + H2O (R02914, EC 4.2.1.49). Catalysed by urocanate hydratase: hutU (RE409_01825), hutU (RE409_11960).
3) 4-Imidazolone-5-propanoate <=> N-Formimino-L-glutamate. 4-Imidazolone-5-propanoate + H2O <=> N-Formimino-L-glutamate (R02288, EC 3.5.2.7). Catalysed by imidazolonepropionase: hutI (RE409_01830), hutI (RE409_11965).
4) N-Formimino-L-glutamate <=> N-Formyl-L-glutamate. Reaction R02286. No gene is listed for this step.
5) N-Formyl-L-glutamate <=> L-Glutamate. Reaction R00525. No gene is listed for this step.
* Alternative to steps 4-5: N-Formimino-L-glutamate <=> L-Glutamate. N-Formimino-L-glutamate + H2O <=> L-Glutamate + Formamide (R02285, EC 3.5.3.8). Catalysed by formiminoglutamase: hutG (RE409_10145).

[Reaction sequence 42]
1) Sulfate <=> Adenylyl sulfate. ATP + Sulfate <=> Diphosphate + Adenylyl sulfate (R00529, EC 2.7.7.4). Catalysed by sulfate adenylyltransferase: sat (RE409_15535).
2) Adenylyl sulfate <=> 3'-Phosphoadenylyl sulfate. ATP + Adenylyl sulfate <=> ADP + 3'-Phosphoadenylyl sulfate (R00509, EC 2.7.1.25). Catalysed by adenylylsulfate kinase: cysC (RE409_15530).
3) 3'-Phosphoadenylyl sulfate <=> Sulfite. Thioredoxin + 3'-Phosphoadenylyl sulfate <=> Thioredoxin disulfide + Sulfite + Adenosine 3',5'-bisphosphate (R02021, EC 1.8.4.8). Catalysed by phosphoadenosine phosphosulfate reductase: RE409_15540.
4) Sulfite <=> Hydrogen sulfide. Hydrogen sulfide + 3 NADP+ + 3 H2O <=> Sulfite + 3 NADPH + 3 H+ (R00858, EC 1.8.1.2). Catalysed by sulfite reductase (NADPH) flavoprotein alpha-component: RE409_14220; sulfite reductase (NADPH) hemoprotein beta-component: cysI (RE409_14215).

[Reaction sequence 43]
1) Glycine + Lipoylprotein <=> [Protein]-S8-aminomethyldihydrolipoyllysine + CO2 (R03425, EC 1.4.4.2). Catalysed by glycine cleavage system P protein (glycine dehydrogenase) subunit 1: gcvPA (RE409_14710), gcvPA (RE409_18780); glycine cleavage system P protein (glycine dehydrogenase) subunit 2: gcvPB (RE409_14705), gcvPB (RE409_18775).
2) [Protein]-S8-aminomethyldihydrolipoyllysine + Tetrahydrofolate <=> Dihydrolipoylprotein + 5,10-Methylenetetrahydrofolate + Ammonia (R04125, EC 2.1.2.10). Catalysed by glycine cleavage system T protein (aminomethyltransferase): gcvT (RE409_14720), gcvT (RE409_18785).
3) Dihydrolipoylprotein <=> Lipoylprotein. Dihydrolipoylprotein + NAD+ <=> Lipoylprotein + NADH + H+ (R03815, EC 1.8.1.4). Catalysed by dihydrolipoyl dehydrogenase: lpdA.
4) From the substrate of step 2: Glycine + Tetrahydrofolate <=> Ammonia + 5,10-Methylenetetrahydrofolate. Glycine + Tetrahydrofolate + NAD+ <=> 5,10-Methylenetetrahydrofolate + Ammonia + CO2 + NADH + H+ (R01221, EC 1.4.1.27). Catalysed by glycine cleavage system P protein (glycine dehydrogenase) subunit 1: gcvPA; glycine cleavage system P protein (glycine dehydrogenase) subunit 2: gcvPB; dihydrolipoyl dehydrogenase: lpdA; glycine cleavage system T protein (aminomethyltransferase): gcvT; glycine cleavage system H protein: gcvH (RE409_14715), gcvH (RE409_25480).

[Reaction sequence 44]
1) 3-Methyl-2-oxobutanoic acid + Acetyl-CoA <=> alpha-Isopropylmalate. alpha-Isopropylmalate + CoA <=> Acetyl-CoA + 3-Methyl-2-oxobutanoic acid + H2O (R01213, EC 2.3.3.13). Catalysed by 2-isopropylmalate synthase: RE409_20220.
2) alpha-Isopropylmalate => (2R,3S)-3-Isopropylmalate. alpha-Isopropylmalate <=> 2-Isopropylmaleate + H2O (R03968, EC 4.2.1.33). Catalysed by 3-isopropylmalate/(R)-2-methylmalate dehydratase large subunit: leuC (RE409_20210), RE409_29295; 3-isopropylmalate/(R)-2-methylmalate dehydratase small subunit: leuD (RE409_20205), RE409_29300. Then: (2R,3S)-3-Isopropylmalate <=> 2-Isopropylmaleate + H2O (R04001, EC 4.2.1.33). Catalysed by 3-isopropylmalate/(R)-2-methylmalate dehydratase large subunit: leuC, RE409_29295; 3-isopropylmalate/(R)-2-methylmalate dehydratase small subunit: leuD, RE409_29300.
3) (2R,3S)-3-Isopropylmalate <=> 4-Methyl-2-oxopentanoate. (2R,3S)-3-Isopropylmalate + NAD+ <=> (2S)-2-Isopropyl-3-oxosuccinate + NADH + H+ (R04426, EC 1.1.1.85). Catalysed by 3-isopropylmalate dehydrogenase: leuB (RE409_20215). Then: 4-Methyl-2-oxopentanoate + CO2 <=> (2S)-2-Isopropyl-3-oxosuccinate (R01652). Non-enzymatic.

[Reaction sequence 45 (genes listed for only part of it)]
1) Acetyl-CoA <=> Malonyl-CoA. ATP + Acetyl-CoA + HCO3- <=> ADP + Orthophosphate + Malonyl-CoA (R00742, EC 6.4.1.2). Catalysed by acetyl-CoA carboxylase, biotin carboxylase subunit: RE409_04655, RE409_12855, accC (RE409_18655); acetyl-CoA carboxylase carboxyl transferase subunit alpha: accA (RE409_20775), RE409_29935; acetyl-CoA carboxylase carboxyl transferase subunit beta: accD (RE409_20780), accD (RE409_29940); acetyl-CoA carboxylase biotin carboxyl carrier protein: RE409_04650, RE409_12860, accB (RE409_18660).
2) Malonyl-CoA <=> Malonyl-[acyl-carrier protein]. Malonyl-CoA + Acyl-carrier protein <=> CoA + Malonyl-[acyl-carrier protein] (R01626, EC 2.3.1.39). Catalysed by [acyl-carrier-protein] S-malonyltransferase: fabD (RE409_08585).
3) From the substrate of step 1: Acetyl-CoA <=> Acetyl-[acyl-carrier protein]. Reaction R01624. No gene is listed for this step.
4) Acetyl-[acyl-carrier protein] + Malonyl-[acyl-carrier protein] <=> Acetoacetyl-[acp]. Reaction R04355 (fabF), as in step 1 of reaction sequence 1.
* Alternative to steps 3-4: Acetyl-CoA + Malonyl-[acyl-carrier protein] <=> Acetoacetyl-[acp]. Acetyl-CoA + Malonyl-[acyl-carrier protein] <=> Acetoacetyl-[acp] + CoA + CO2 (R10707, EC 2.3.1.180). Catalysed by 3-oxoacyl-[acyl-carrier-protein] synthase III: RE409_06855, RE409_22745.

[Reaction sequence 46]
1) D-Glucose 1-phosphate <=> dTDP-glucose. dTTP + D-Glucose 1-phosphate <=> Diphosphate + dTDP-glucose (R02328, EC 2.7.7.24). Catalysed by glucose-1-phosphate thymidylyltransferase: rfbA (RE409_29820).
2) dTDP-glucose <=> dTDP-4-oxo-6-deoxy-D-glucose. dTDP-glucose <=> dTDP-4-oxo-6-deoxy-D-glucose + H2O (R06513, EC 4.2.1.46). Catalysed by dTDP-glucose 4,6-dehydratase: rfbB (RE409_29815).
3) dTDP-4-oxo-6-deoxy-D-glucose <=> dTDP-4-dehydro-beta-L-rhamnose (R06514, EC 5.1.3.13). Catalysed by dTDP-4-dehydrorhamnose 3,5-epimerase: RE409_29805.
4) dTDP-4-dehydro-beta-L-rhamnose <=> dTDP-L-rhamnose. dTDP-L-rhamnose + NADP+ <=> dTDP-4-dehydro-beta-L-rhamnose + NADPH + H+ (R02777, EC 1.1.1.133). Catalysed by dTDP-4-dehydrorhamnose reductase: rfbD (RE409_29810).

[Reaction sequence 47 (genes listed for only part of it)]
1) D-Glucose 1-phosphate <=> UDP-glucose. UTP + D-Glucose 1-phosphate <=> Diphosphate + UDP-glucose (R00289, EC 2.7.7.9). Catalysed by UTP--glucose-1-phosphate uridylyltransferase: galU (RE409_19715), galU (RE409_23720), galU (RE409_29890), galU (RE409_30545).
2) UDP-glucose <=> Amylose. Reaction R00292. No gene is listed for this step.
3) From the substrate of step 1: D-Glucose 1-phosphate <=> ADP-glucose. ATP + D-Glucose 1-phosphate <=> Diphosphate + ADP-glucose (R00948, EC 2.7.7.27). Catalysed by glucose-1-phosphate adenylyltransferase: glgD (RE409_15430), RE409_15435.
4) ADP-glucose <=> Amylose. ADP-glucose + Amylose <=> ADP + Amylose (R02421, EC 2.4.1.21). Catalysed by starch synthase: glgA (RE409_15425).
5) Amylose <=> Starch (R02110, EC 2.4.1.18). Catalysed by 1,4-alpha-glucan branching enzyme: glgB (RE409_15440).

[Reaction sequence 48]
1) UDP-N-acetyl-alpha-D-glucosamine <=> UDP-2-acetamido-2,6-dideoxy-beta-L-arabino-hexos-4-ulose. UDP-N-acetyl-alpha-D-glucosamine <=> UDP-2-acetamido-2,6-dideoxy-beta-L-arabino-hexos-4-ulose + H2O (R09697, EC 4.2.1.115). Catalysed by UDP-N-acetylglucosamine 4,6-dehydratase: RE409_19685, pseB (RE409_30240).
2) UDP-2-acetamido-2,6-dideoxy-beta-L-arabino-hexos-4-ulose <=> UDP-2-acetamido-2,6-dideoxy-beta-L-lyxo-4-hexulose (R12553, EC 1.1.1.367). Catalysed by UDP-2-acetamido-2,6-beta-L-arabino-hexul-4-ose reductase: RE409_19680.
3) UDP-2-acetamido-2,6-dideoxy-beta-L-lyxo-4-hexulose <=> UDP-2-acetamido-2,6-dideoxy-beta-L-talose. UDP-2-acetamido-2,6-dideoxy-beta-L-lyxo-4-hexulose + NADPH + H+ <=> UDP-2-acetamido-2,6-dideoxy-beta-L-talose + NADP+ (R12552, EC 1.1.1.367). Catalysed by UDP-2-acetamido-2,6-beta-L-arabino-hexul-4-ose reductase: RE409_19680.
4) UDP-2-acetamido-2,6-dideoxy-beta-L-talose <=> UDP-N-acetyl-beta-L-fucosamine (R10676, EC 5.1.3.28). Catalysed by UDP-N-acetyl-L-fucosamine synthase: wecB (RE409_19675).

[Reaction sequence 49]
1) L-Ornithine <=> L-Glutamate 5-semialdehyde. L-Ornithine + 2-Oxoglutarate <=> L-Glutamate 5-semialdehyde + L-Glutamate (R00667, EC 2.6.1.13). Catalysed by ornithine--oxo-acid transaminase: RE409_21825.
2) L-Glutamate 5-semialdehyde <=> (S)-1-Pyrroline-5-carboxylate. L-Glutamate 5-semialdehyde <=> (S)-1-Pyrroline-5-carboxylate + H2O (R03314). Non-enzymatic.
3) (S)-1-Pyrroline-5-carboxylate <=> L-Proline. L-Proline + NAD+ <=> (S)-1-Pyrroline-5-carboxylate + NADH + H+ (R01248, EC 1.5.1.2). Catalysed by pyrroline-5-carboxylate reductase: proC (RE409_05185), proC (RE409_18425). Alternatively: L-Proline + NADP+ <=> (S)-1-Pyrroline-5-carboxylate + NADPH + H+ (R01251, EC 1.5.1.2). Catalysed by pyrroline-5-carboxylate reductase: proC.
4) L-Proline <=> (S)-1-Pyrroline-5-carboxylate. L-Proline + Quinone <=> (S)-1-Pyrroline-5-carboxylate + Hydroquinone (R01253, EC 1.5.5.2). Catalysed by proline dehydrogenase: RE409_24570, RE409_25510.

[Reaction sequence 50]
1) 5-(2-Hydroxyethyl)-4-methylthiazole <=> 4-Methyl-5-(2-phosphooxyethyl)thiazole. ATP + 5-(2-Hydroxyethyl)-4-methylthiazole <=> ADP + 4-Methyl-5-(2-phosphooxyethyl)thiazole (R04448, EC 2.7.1.50). Catalysed by hydroxyethylthiazole kinase: thiM (RE409_07360).
2) New starting compound: 4-Amino-5-hydroxymethyl-2-methylpyrimidine <=> 4-Amino-2-methyl-5-(phosphooxymethyl)pyrimidine. ATP + 4-Amino-5-hydroxymethyl-2-methylpyrimidine <=> ADP + 4-Amino-2-methyl-5-(phosphooxymethyl)pyrimidine (R03471, EC 2.7.1.49). Catalysed by hydroxymethylpyrimidine/phosphomethylpyrimidine kinase: thiD (RE409_07365).
3) 4-Amino-2-methyl-5-(phosphooxymethyl)pyrimidine <=> 4-Amino-5-hydroxymethyl-2-methylpyrimidine diphosphate. ATP + 4-Amino-2-methyl-5-(phosphooxymethyl)pyrimidine <=> ADP + 4-Amino-5-hydroxymethyl-2-methylpyrimidine diphosphate (R04509, EC 2.7.4.7). Catalysed by hydroxymethylpyrimidine/phosphomethylpyrimidine kinase: thiD.
4) 4-Amino-5-hydroxymethyl-2-methylpyrimidine diphosphate + 4-Methyl-5-(2-phosphooxyethyl)thiazole <=> Thiamin monophosphate. 4-Amino-5-hydroxymethyl-2-methylpyrimidine diphosphate + 4-Methyl-5-(2-phosphooxyethyl)thiazole <=> Diphosphate + Thiamin monophosphate (R03223, EC 2.5.1.3). Catalysed by thiamine-phosphate pyrophosphorylase: thiE (RE409_07355).

[Reaction sequence 51]
1) 3-Phospho-D-glycerate <=> 3-Phosphonooxypyruvate. 3-Phospho-D-glycerate + NAD+ <=> 3-Phosphonooxypyruvate + NADH + H+ (R01513, EC 1.1.1.95). Catalysed by D-3-phosphoglycerate dehydrogenase / 2-oxoglutarate reductase: RE409_11320, RE409_13990, RE409_16020, RE409_17530, serA (RE409_18130), RE409_22420, RE409_22660.
2) 3-Phosphonooxypyruvate <=> O-Phospho-L-serine. O-Phospho-L-serine + 2-Oxoglutarate <=> 3-Phosphonooxypyruvate + L-Glutamate (R04173, EC 2.6.1.52). Catalysed by phosphoserine aminotransferase: serC (RE409_06450).
3) O-Phospho-L-serine <=> L-Serine. O-Phospho-L-serine + H2O <=> L-Serine + Orthophosphate (R00582, EC 3.1.3.3). Catalysed by phosphoserine phosphatase: RE409_27050; phosphoserine phosphatase: RE409_03885.

Name of this pathway: Metabolic pathways - Peribacillus sp. R9-11
KEGG pathway peri01100
